# Cardiolipin Biosynthesis CL(13:0/i-16:0/20:0/22:0) (SMP0272478)

Organism: Mus musculus
Category: Metabolite Pathway / Metabolic

## Reactions among these elements
1. Dihydroxyacetone phosphate + NADH => Glycerol 3-phosphate + NAD; catalyst: Glycerol-3-phosphate dehydrogenase [NAD(+)], cytoplasmic (Gpd1)

## Proteins
Glycerol-3-phosphate dehydrogenase [NAD(+)], cytoplasmic (Gpd1, P13707); Glycerol-3-phosphate dehydrogenase [NAD(+)], cytoplasmic (Gpd1, Q5DTS5); 1-Acyl-sn-glycerol-3-phosphate acyltransferase epsilon (Agpat5, Q9D1E8); 1-acyl-sn-glycerol-3-phosphate acyltransferase epsilon (Agpat5, Q8CGN6); Phosphatidate cytidylyltransferase 2 (Cds2, Q99L43); Phosphatidate cytidylyltransferase 2 (Cds2, Q6NSU1); CDP-diacylglycerol--glycerol-3-phosphate 3-phosphatidyltransferase, mitochondrial (Pgs1, Q8BHF7); CDP-diacylglycerol--glycerol-3-phosphate 3-phosphatidyltransferase, mitochondrial (Pgs1, Q8R4R7); Phosphatidylglycerophosphatase and protein-tyrosine phosphatase 1 (Ptpmt1, Q66GT5); Phosphatidylglycerophosphatase and protein-tyrosine phosphatase 1 (Ptpmt1, Q9D622); Glycerol-3-phosphate acyltransferase; Cardiolipin synthase

## Genes in the diagram
Gpam, Crls1

## Metabolites
CDP-DG(20:0/22:0); Coenzyme A; Cytidine monophosphate; Cytidine triphosphate; Dihydroxyacetone phosphate; Glycerol 3-phosphate; Hydrogen Ion; Isohexadecanoyl-CoA; NAD; NADH; PG(16:0/16:0); Phosphate; Pyrophosphate; Tridecanoyl-CoA; Water

## Description
Cardiolipin (CL) is an important component of the inner mitochondrial membrane where it constitutes about 20% of the total lipid composition. It is essential for the optimal function of numerous enzymes that are involved in mitochondrial energy metabolism (Wikipedia). Cardiolipin biosynthesis occurs mainly in the mitochondria, but there also exists an alternative synthesis route for CDP-diacylglycerol that takes place in the endoplasmic reticulum. This second route may supplement this pathway. All membrane-localized enzymes are coloured dark green in the image. First, dihydroxyacetone phosphate (or glycerone phosphate) from glycolysis is used by the cytosolic enzyme glycerol-3-phosphate dehydrogenase [NAD(+)] to synthesize sn-glycerol 3-phosphate. Second, the mitochondrial outer membrane enzyme glycerol-3-phosphate acyltransferase esterifies an acyl-group to the sn-1 position of sn-glycerol 3-phosphate to form 1-acyl-sn-glycerol 3-phosphate (lysophosphatidic acid or LPA). Third, the enzyme 1-acyl-sn-glycerol-3-phosphate acyltransferase converts LPA into phosphatidic acid (PA or 1,2-diacyl-sn-glycerol 3-phosphate) by esterifying an acyl-group to the sn-2 position of the glycerol backbone. PA is then transferred to the inner mitochondrial membrane to continue cardiolipin synthesis. Fourth, magnesium-dependent phosphatidate cytidylyltransferase catalyzes the conversion of PA into CDP-diacylglycerol. Fifth, CDP-diacylglycerol--glycerol-3-phosphate 3-phosphatidyltransferase synthesizes phosphatidylglycerophosphate (PGP). Sixth, phosphatidylglycerophosphatase and protein-tyrosine phosphatase dephosphorylates PGP to form phosphatidylglycerol (PG). Last, cardiolipin synthase catalyzes the synthesis of cardiolipin by transferring a phosphatidyl group from a second CDP-diacylglycerol to PG. It requires a divalent metal cation cofactor.

## References
PMID 3027100, PMID 3755721, PMID 3015943, PMID 1721057, PMID 16682971, PMID 16141072